Methionine Metabolism in an organism or community that the file does not name
Subsystem of SRR9222181.asm1 (Gibbons-Lab/2021_microbiome_course_data), a genome-scale metabolic model of an organism or community that the file does not name. It holds 23 reactions and 13 genes.
The model file names no subsystems; reactions are grouped by the subsystem or pathway that their identifiers have in BiGG, VMH, KEGG or MetaCyc, so a group may be only a fragment of its pathway.

1. Acireductone dioxygenase (ARD_1), EC 1.13.11.54
   1,2-Dihydroxy-5-(methylthio)pent-1-en-3-one + O2 → 4-Methylthio-2-oxobutanoate + Formate + H+  (cytosol)

2. Methionine transaminase (ARAT), EC 2.6.1.5, 2.6.1.57
   4-Methylthio-2-oxobutanoate + L-Glutamate ⇌ 2-Oxoglutarate + H+ + L-Methionine  (cytosol)
   Genes: k141_434_14 or k141_722_39

3. Methionine adenosyltransferase (METAT), EC 2.5.1.6
   ATP + H2O + L-Methionine → S-Adenosyl-L-methionine + Phosphate + Diphosphate  (cytosol)
   Genes: k141_7_19

4. Cytosine 5 methyltransferase (CYTOM), EC 2.1.1.37
   S-Adenosyl-L-methionine + Cytosine ⇌ 5-Methylcytosine + S-Adenosyl-L-homocysteine + H+  (cytosol)
   Genes: k141_194_37 or k141_194_38 or k141_658_11

5. S-adenosylhomocysteine nucleosidase (AHCYSNS), EC 3.2.2.9
   S-Adenosyl-L-homocysteine + H2O → Adenine + S-Ribosyl-L-homocysteine  (cytosol)
   Genes: k141_743_8

6. Adenosylhomocysteinase (AHCi), EC 3.3.1.1
   S-Adenosyl-L-homocysteine + H2O ⇌ Adenosine + L-Homocysteine  (cytosol)

7. Cystathionine beta synthase (CYSTS), EC 4.2.1.22
   L-Homocysteine + L-Serine → L-Cystathionine + H2O  (cytosol)
   Genes: k141_779_13

8. Cystathionine g lyase (CYSTGL), EC 4.4.1.1
   L-Cystathionine + H2O → 2-Oxobutanoate + L-Cysteine + Ammonium  (cytosol)
   Genes: k141_2_18

9. Metb1 (rev) (METB1), EC 2.5.1.48
   O Acetyl L homoserine + L-Cysteine ⇌ Acetate + L-Cystathionine + H+  (cytosol)
   Genes: k141_2_18

10. Cystathionine b-lyase (CYSTL), EC 4.4.1.8
   L-Cystathionine + H2O → L-Homocysteine + Ammonium + Pyruvate  (cytosol)
   Genes: k141_2_18

11. Homocysteine S-methyltransferase (HCYSMT), EC 2.1.1.10
   S-Adenosyl-L-methionine + L-Homocysteine → S-Adenosyl-L-homocysteine + H+ + L-Methionine  (cytosol)
   Genes: k141_241_20

12. Methionine g lyase (METGL), EC 4.4.1.11
   H2O + L-Methionine → 2-Oxobutanoate + Methanethiol + Ammonium  (cytosol)
   Genes: k141_2_18

13. O acetylhomoserine  thiol  lyase (AHSERL), EC 2.5.1.49
   O Acetyl L homoserine + Methanethiol → Acetate + H+ + L-Methionine  (cytosol)
   Genes: k141_779_13

14. Methionine oxidation 2 (spontaneous) (METOX2s)
   Hydrogen peroxide + L-Methionine → H2O + L-methionine-R-sulfoxide  (cytosol)
   Genes: none (spontaneous)

15. L-methionine-R-sulfoxide reductase (METSOXR2), EC 1.8.4.14
   L-methionine-R-sulfoxide + Reduced thioredoxin → H2O + L-Methionine + Oxidized thioredoxin  (cytosol)
   Genes: k141_157_81

16. MS_1
   L-Homocysteine + 5 Methyltetrahydropteroyltri L glutamate C25H36N8O12 ⇌ Tetrahydropteroyltri L glutamate C24H34N8O12 + L-Methionine  (cytosol)
   Genes: k141_783_10

17. O-succinylhomoserine lyase (H2S) (SHSL2r), EC 2.5.1.-, 2.5.1.48
   Hydrogen sulfide + O-Succinyl-L-homoserine ⇌ H+ + L-Homocysteine + Succinate  (cytosol)
   Genes: k141_2_18

18. Methionine synthase (METS), EC 2.1.1.13
   5-Methyltetrahydrofolate + L-Homocysteine → H+ + L-Methionine + 5,6,7,8-Tetrahydrofolate  (cytosol)

19. O-succinylhomoserine lyase (L-cysteine) (SHSL1), EC 2.5.1.48
   L-Cysteine + O-Succinyl-L-homoserine → L-Cystathionine + H+ + Succinate  (cytosol)
   Genes: k141_2_18

20. L-methionine-S-oxide reductase (METSOXR1), EC 1.8.4.13, 1.8.4.14
   L-Methionine Sulfoxide + Reduced thioredoxin → H2O + L-Methionine + Oxidized thioredoxin  (cytosol)
   Genes: k141_157_81 or (k141_157_81 and k141_610_17)

21. O succinylhomoserine lyase  elimination   reversible (SHSL4r), EC 2.5.1.48, 4.2.99.9
   H2O + O-Succinyl-L-homoserine → 2-Oxobutanoate + H+ + Ammonium + Succinate  (cytosol)
   Genes: k141_2_18

22. Homoserine O trans acetylase (HSERTA), EC 2.3.1.31
   Acetyl-CoA + L-Homoserine → O Acetyl L homoserine + CoA  (cytosol)

23. O acetylhomoserine  thiol  lyase (AHSERL2), EC 2.5.1.49
   O Acetyl L homoserine + Hydrogen sulfide → Acetate + H+ + L-Homocysteine  (cytosol)
   Genes: k141_2_18

Genes: k141_743_8, k141_779_13, k141_2_18, k141_434_14, k141_722_39, k141_194_37, k141_194_38, k141_658_11, k141_241_20, k141_7_19, k141_157_81, k141_610_17, k141_783_10